Galactose metabolism - Cellulomonas sp. JZ18
KEGG pathway cej00052
Organism: Cellulomonas sp. JZ18 (Prokaryotes > Bacteria > Actinomycetota > Cellulomonas)
Genes are placed on KEGG's reference pathway by orthology. The organism may not use every step.
Only part of this genome's gene assignments is listed here.
Class: Metabolism > Carbohydrate metabolism

[Galactose degradation, Leloir pathway, galactose => alpha-D-glucose-1P (module M00632, complete in this genome)]
1. D-Galactose <=> alpha-D-Galactose (R10619, EC 5.1.3.3). Catalysed by aldose 1-epimerase: GC089_17210.
2. alpha-D-Galactose => alpha-D-Galactose 1-phosphate. ATP + alpha-D-Galactose <=> ADP + alpha-D-Galactose 1-phosphate (R01092, EC 2.7.1.6). Catalysed by galactokinase: galK (GC089_05310).
3. alpha-D-Galactose 1-phosphate + UDP-glucose <=> UDP-alpha-D-galactose + D-Glucose 1-phosphate. UDP-glucose + alpha-D-Galactose 1-phosphate <=> D-Glucose 1-phosphate + UDP-alpha-D-galactose (R00955, EC 2.7.7.12). Catalysed by UDPglucose--hexose-1-phosphate uridylyltransferase: galT (GC089_05315).
4. UDP-alpha-D-galactose <=> UDP-glucose. Reaction R00291.

[Further reactions]
  UDP-alpha-D-galactose <=> UDP-alpha-D-galactofuranose (R00505, EC 5.4.99.9). Catalysed by UDP-galactopyranose mutase: glf (GC089_06645).
  D-Galactose <=> D-Tagatose (R13545, EC 5.3.1.4). Catalysed by L-arabinose isomerase: araA (GC089_04130).
  Galactan => D-Galactose. Galactan + H2O <=> D-Galactose + Galactan (R01105, EC 3.2.1.23). Catalysed by beta-galactosidase: GC089_00840, GC089_02380, GC089_02630, GC089_13205.
  alpha-D-Galactosyl-(1->3)-1D-myo-inositol <=> D-Galactose + myo-Inositol. alpha-D-Galactosyl-(1->3)-1D-myo-inositol + H2O <=> myo-Inositol + D-Galactose (R01194, EC 3.2.1.22). Catalysed by alpha-galactosidase: GC089_07185, GC089_08495.
  Raffinose => Sucrose. Raffinose + H2O <=> D-Galactose + Sucrose (R01103, EC 3.2.1.22). Catalysed by alpha-galactosidase: GC089_07185, GC089_08495.
  Sucrose => D-Glucose + D-Fructose. Sucrose + H2O <=> D-Fructose + D-Glucose (R00801, EC 3.2.1.20). Catalysed by alpha-glucosidase: GC089_14640.
  Melibiose => D-Galactose + D-Glucose. Melibiose + H2O <=> D-Galactose + D-Glucose (R01101, EC 3.2.1.22). Catalysed by alpha-galactosidase: GC089_07185, GC089_08495.
  Stachyose => D-Galactose + Raffinose. Stachyose + H2O <=> Raffinose + D-Galactose (R03634, EC 3.2.1.22). Catalysed by alpha-galactosidase: GC089_07185, GC089_08495.
  D-Gal alpha 1->6D-Gal alpha 1->6D-Glucose => Melibiose + D-Galactose. D-Gal alpha 1->6D-Gal alpha 1->6D-Glucose + H2O <=> D-Galactose + Melibiose (R05549, EC 3.2.1.22). Catalysed by alpha-galactosidase: GC089_07185, GC089_08495.
  D-Glucose 1-phosphate <=> UDP-glucose. UTP + D-Glucose 1-phosphate <=> Diphosphate + UDP-glucose (R00289, EC 2.7.7.9). Catalysed by UTP--glucose-1-phosphate uridylyltransferase: GC089_08755.
  D-Glucose 1-phosphate <=> alpha-D-Glucose 6-phosphate (R00959, EC 5.4.2.2). Catalysed by phosphoglucomutase: GC089_01415.
  3-beta-D-Galactosyl-sn-glycerol <=> Glycerol + D-Galactose. 3-beta-D-Galactosyl-sn-glycerol + H2O <=> D-Galactose + Glycerol (R01104, EC 3.2.1.22). Catalysed by alpha-galactosidase: GC089_07185, GC089_08495.
  Epimelibiose <=> D-Mannose + D-Galactose. Epimelibiose + H2O <=> D-Mannose + D-Galactose (R01329, EC 3.2.1.22). Catalysed by alpha-galactosidase: GC089_07185, GC089_08495.
  Melibiitol <=> D-Sorbitol + D-Galactose. Melibiitol + H2O <=> D-Sorbitol + D-Galactose (R02926, EC 3.2.1.22). Catalysed by alpha-galactosidase: GC089_07185, GC089_08495.

[Modules complete in this genome]
  Galactose degradation, Leloir pathway, galactose => alpha-D-glucose-1P (M00632)
  UDP-Gal biosynthesis, Gal => UDP-Gal (M00554)
  UDP-Galf biosynthesis, UDP-Glc => UDP-Galf (M01004)
